Cardiolipin Biosynthesis CL(18:1(9Z)/22:5(7Z,10Z,13Z,16Z,19Z)/18:1(9Z)/22:5(7Z,10Z,13Z,16Z,19Z)) (SMP0094671, PW095692)

Organism: Rattus norvegicus
Category: Metabolic

Description:
Cardiolipin (CL) is an important component of the inner mitochondrial membrane where it constitutes about 20% of the total lipid composition. It is essential for the optimal function of numerous enzymes that are involved in mitochondrial energy metabolism (Wikipedia). Cardiolipin biosynthesis occurs mainly in the mitochondria, but there also exists an alternative synthesis route for CDP-diacylglycerol that takes place in the endoplasmic reticulum. This second route may supplement this pathway. All membrane-localized enzymes are coloured dark green in the image. First, dihydroxyacetone phosphate (or glycerone phosphate) from glycolysis is used by the cytosolic enzyme glycerol-3-phosphate dehydrogenase [NAD(+)] to synthesize sn-glycerol 3-phosphate. Second, the mitochondrial outer membrane enzyme glycerol-3-phosphate acyltransferase esterifies an acyl-group to the sn-1 position of sn-glycerol 3-phosphate to form 1-acyl-sn-glycerol 3-phosphate (lysophosphatidic acid or LPA). Third, the enzyme 1-acyl-sn-glycerol-3-phosphate acyltransferase converts LPA into phosphatidic acid (PA or 1,2-diacyl-sn-glycerol 3-phosphate) by esterifying an acyl-group to the sn-2 position of the glycerol backbone. PA is then transferred to the inner mitochondrial membrane to continue cardiolipin synthesis. Fourth, magnesium-dependent phosphatidate cytidylyltransferase catalyzes the conversion of PA into CDP-diacylglycerol. Fifth, CDP-diacylglycerol--glycerol-3-phosphate 3-phosphatidyltransferase synthesizes phosphatidylglycerophosphate (PGP). Sixth, phosphatidylglycerophosphatase and protein-tyrosine phosphatase dephosphorylates PGP to form phosphatidylglycerol (PG). Last, cardiolipin synthase catalyzes the synthesis of cardiolipin by transferring a phosphatidyl group from a second CDP-diacylglycerol to PG. It requires a divalent metal cation cofactor.

Reactions and transport:
1. NADH + Dihydroxyacetone phosphate + Hydrogen Ion => NAD + Glycerol 3-phosphate; catalyst: Glycerol-3-phosphate dehydrogenase [NAD(+)], cytoplasmic (Gpd1l)
2. Oleoyl-CoA + Glycerol 3-phosphate => Coenzyme A + LPA(18:1(9Z)/0:0); catalyst: Glycerol-3-phosphate acyltransferase 2, mitochondrial (Gpat2)
3. Clupanodonoyl-CoA + LPA(18:1(9Z)/0:0) => Coenzyme A + PA(18:1(9Z)/22:5(7Z,10Z,13Z,16Z,19Z)); catalyst: 1-acylglycerol-3-phosphate O-acyltransferase 1
4. Transport: PA(18:1(9Z)/22:5(7Z,10Z,13Z,16Z,19Z)) [Mitochondrial Outer Membrane] => PA(18:1(9Z)/22:5(7Z,10Z,13Z,16Z,19Z)) [Mitochondrial Inner Membrane]
5. Cytidine triphosphate + PA(18:1(9Z)/22:5(7Z,10Z,13Z,16Z,19Z)) => CDP-DG(18:1(9Z)/22:5(7Z,10Z,13Z,16Z,19Z)) + Pyrophosphate; catalyst: Phosphatidate cytidylyltransferase (Cds2); EC 2.7.7.41
6. CDP-DG(18:1(9Z)/22:5(7Z,10Z,13Z,16Z,19Z)) + Glycerol 3-phosphate => Cytidine monophosphate + PGP(18:1(9Z)/22:5(7Z,10Z,13Z,16Z,19Z)); catalyst: CDP-diacylglycerol--glycerol-3-phosphate 3-phosphatidyltransferase (Pgs1); EC 2.7.8.5
7. Water + PGP(18:1(9Z)/22:5(7Z,10Z,13Z,16Z,19Z)) => PG(18:1(9Z)/22:5(7Z,10Z,13Z,16Z,19Z)) + Phosphate; catalyst: Phosphatidylglycerophosphatase and protein-tyrosine phosphatase 1 (Ptpmt1)
8. CDP-DG(18:1(9Z)/22:5(7Z,10Z,13Z,16Z,19Z)) + PG(18:1(9Z)/22:5(7Z,10Z,13Z,16Z,19Z)) => Cytidine monophosphate + CL(18:1(9Z)/22:5(7Z,10Z,13Z,16Z,19Z)/18:1(9Z)/22:5(7Z,10Z,13Z,16Z,19Z)); catalyst: Cardiolipin synthase (CMP-forming) (Crls1)

Linked pathways:
Glycolysis via Dihydroxyacetone phosphate

Proteins:
Phosphatidate cytidylyltransferase (Cds2, G3V8W2); Phosphatidylglycerophosphatase and protein-tyrosine phosphatase 1 (Ptpmt1, G3V7B6); CDP-diacylglycerol--glycerol-3-phosphate 3-phosphatidyltransferase (Pgs1, D4A5W8); Cardiolipin synthase (CMP-forming) (Crls1, Q5U2V5); Glycerol-3-phosphate dehydrogenase [NAD(+)] (Gpd1l, D3ZAP9); Glycerol-3-phosphate acyltransferase 2, mitochondrial (Gpat2, D3ZI76); 1-acylglycerol-3-phosphate O-acyltransferase 1

Metabolites:
CDP-DG(18:1(9Z)/22:5(7Z,10Z,13Z,16Z,19Z)); CL(18:1(9Z)/22:5(7Z,10Z,13Z,16Z,19Z)/18:1(9Z)/22:5(7Z,10Z,13Z,16Z,19Z)); Clupanodonoyl-CoA; Coenzyme A; Cytidine monophosphate; Cytidine triphosphate; Dihydroxyacetone phosphate; Glycerol 3-phosphate; Hydrogen Ion; LPA(18:1(9Z)/0:0); NAD; NADH; Oleoyl-CoA; PA(18:1(9Z)/22:5(7Z,10Z,13Z,16Z,19Z)); PG(18:1(9Z)/22:5(7Z,10Z,13Z,16Z,19Z)); PGP(18:1(9Z)/22:5(7Z,10Z,13Z,16Z,19Z)); Phosphate; Pyrophosphate; Water